2015_05_06_model (marichards/methanococcus): Histidine metabolism
Organism: an organism or community that the file does not name
10 reactions and 12 genes.
The model file names no subsystems; reactions are grouped by the subsystem or pathway that their identifiers have in BiGG, VMH, KEGG or MetaCyc, so a group may be only a fragment of its pathway.

1. 5-Amino-2-oxopentanoate:2-oxoglutarate aminotransferase, EC 2.6.1.9
   2-Oxoglutarate + L-histidinol-phosphate <=> L-Glutamate + imidazole_acetol-phosphate  (cytosol)
   Genes: mmp1216 and mmp1527

2. 1-(5-Phospho-D-ribosyl)-ATP:pyrophosphate phosphoribosyl-transferase, EC 2.4.2.17
   ATP + PRPP => PPi + Phosphoribosyl-ATP  (cytosol)
   Genes: mmp0947

3. Phosphoribosyl-ATP pyrophosphohydrolase, EC 3.6.1.31
   H2O + Phosphoribosyl-ATP => PPi + Phosphoribosyl-AMP  (cytosol)
   Genes: mmp0280 and mmp0051

4. 1-(5-phospho-D-ribosyl)-AMP 1,6-hydrolase, EC 3.5.4.19
   H2O + Phosphoribosyl-AMP <=> phosphoribosylformiminoaicar-phosphate  (cytosol)
   Genes: mmp0280 and mmp0051

5. N-(5'-Phospho-D-ribosylformimino)-5-amino-1-, EC 5.3.1.16
   phosphoribosylformiminoaicar-phosphate <=> phosphoribulosylformimino-AICAR-phosphate  (cytosol)
   Genes: mmp0417

6. Imidazole-glycerol-3-phosphate synthase, EC 2.4.2.-, 4.1.3.-, 4.3.2.10
   L-Glutamine + phosphoribulosylformimino-AICAR-phosphate => H + L-Glutamate + AICAR + D-erythro-imidazol-glycerol-phosphate  (cytosol)
   Genes: (mmp0256 or mmp1082) and (mmp1722 or mmp1083)

7. D-erythro-1-(Imidazol-4-yl)glycerol 3-phosphate hydro-lyase, EC 4.2.1.19
   D-erythro-imidazol-glycerol-phosphate => H2O + imidazole_acetol-phosphate  (cytosol)
   Genes: mmp0548

8. L-Histidinol-phosphate phosphohydrolase, EC 3.1.3.15
   H2O + L-histidinol-phosphate => H + Phosphate + L-Histidinol  (cytosol)
   Genes: mmp0548

9. L-Histidinol:NAD+ oxidoreductase, EC 1.1.1.23
   NAD + L-Histidinol <=> H + NADH + L-Histidinal  (cytosol)
   Genes: mmp0968

10. L-Histidinal:NAD+ oxidoreductase, EC 1.1.1.23
   H2O + NAD + L-Histidinal => 2 H + NADH + L-Histidine  (cytosol)
   Genes: mmp0968

Genes: mmp0280, mmp0051, mmp0417, mmp1216, mmp1527, mmp0968, mmp0548, mmp0947, mmp0256, mmp1082, mmp1722, mmp1083